One subsystem of L_lactis_3A (DriesClose/Validation-PaRMMoSaHN), a genome-scale metabolic model of an organism or community that the file does not name: 25 reactions and 10 genes.

- NAD + Ethanol <-> H+ + NADH + Acetaldehyde in the cytosol. Ethanol:NAD+ oxidoreductase (EC 1.1.1.1), encoded by EABAIN_11850.
- NAD + D-erythro-3-Methylmalate -> CO2 + NADH + 2-Oxobutyrate in the cytosol. (2R,3S)-3-methylmalate:NAD+ oxidoreductase (EC 1.1.1.85), encoded by EABAIN_03355 or EABAIN_06450.
- NAD + Glycerol <-> H+ + NADH + D-Glyceraldehyde in the cytosol. Glycerol:NAD+ oxidoreductase (EC 1.1.1.1), encoded by EABAIN_01540 or EABAIN_01890 or EABAIN_10490 or EABAIN_11850.
- H2O + Acetyl-CoA + 3-Methyl-2-oxobutanoate -> H+ + CoA + 2-Isopropylmalate in the cytosol. acetyl-CoA:3-methyl-2-oxobutanoate C-acetyltransferase (thioester-hydrolysing, carboxymethyl-forming) (EC 2.3.3.13, 4.1.3.12), encoded by EABAIN_06445.
- 2-Isopropylmalate <-> H2O + 2-Isopropylmaleate in the cytosol. 2-Isopropylmalate hydro-lyase (EC 4.2.1.33), encoded by EABAIN_06455 and EABAIN_06460.
- 3-Isopropylmalate <-> H2O + 2-Isopropylmaleate in the cytosol. 3-Isopropylmalate hydro-lyase (EC 4.2.1.33), encoded by EABAIN_06455 and EABAIN_06460.
- 2-Isopropylmalate <-> 3-Isopropylmalate in the cytosol. 3-isopropylmalate dehydratase (EC 4.2.1.33), encoded by EABAIN_06455 and EABAIN_06460.
- NAD + 3-Isopropylmalate <-> H+ + NADH + 2-isopropyl-3-oxosuccinate in the cytosol. 3-Isopropylmalate:NAD+ oxidoreductase (EC 1.1.1.85), encoded by EABAIN_03355 or EABAIN_06450.
- NAD + 3-Isopropylmalate -> CO2 + NADH + 4MOP in the cytosol. 3-isopropylmalate dehydrogenase (EC 1.1.1.85), encoded by EABAIN_03355 or EABAIN_06450.
- NAD + Retinol <-> H+ + NADH + Retinal in the cytosol. Retinol:NAD+ oxidoreductase (EC 1.1.1.1), encoded by EABAIN_00310 or EABAIN_11850.
- H+ + NADH + Propanal <-> NAD + Optal in the cytosol. Propane-1,3-diol:NAD+ 1-oxidoreductase (EC 1.1.1.1), encoded by EABAIN_11850.
- NAD + 2-phenylethanol <-> H+ + NADH + alpha-Tolualdehyde in the cytosol. Phenylethylalcohol:NAD+ oxidoreductase (EC 1.1.1.1), encoded by EABAIN_11850.
- H+ + 3MOP -> CO2 + 2-Methylbutanal in the cytosol. (3S)-3-Methyl-2-oxopentanoate carboxy-lyase (EC 4.1.1.72), no gene assigned.
- NAD + Tyrosol <-> H+ + NADH + 4-Hydroxyphenylacetaldehyde in the cytosol. 4-Hydroxyphenylethanol:NAD+ oxidoreductase (EC 1.1.1.1), encoded by EABAIN_11850.
- NAD + 5beta-Cholestane-3alpha,7alpha,26-triol <-> H+ + NADH + 3alpha,7alpha-Dihydroxy-5beta-cholestan-26-al in the cytosol. rxn03282 (EC 1.1.1.1), encoded by EABAIN_11850.
- NAD + 3,4-Dihydroxyphenylethyleneglycol <-> H+ + NADH + 3,4-Dihydroxymandelaldehyde in the cytosol. 3,4-Dihydroxyphenylethyleneglycol:NAD+ oxidoreductase (EC 1.1.1.1), encoded by EABAIN_11850.
- NAD + Isoamyl alcohol <-> H+ + NADH + 3-Methylbutanal in the cytosol. 3-Methylbutanol:NAD(P) oxidoreductase (EC 1.1.1.1), encoded by EABAIN_11850.
- NAD + 1-Naphthalenemethanol <-> H+ + NADH + 1-Naphthaldehyde in the cytosol. 1-hydroxymethylnaphthalene:NAD+ oxidoreductase (EC 1.1.1.1), encoded by EABAIN_11850.
- NAD + (2-Naphthyl)methanol <-> H+ + NADH + 2-Naphthaldehyde in the cytosol. (2-naphthyl)methanol:NAD+ oxidoreductase (EC 1.1.1.1), encoded by EABAIN_11850.
- H+ + NADH + Chloral hydrate -> H2O + NAD + Trichloroethanol in the cytosol. Trichloroethanol:NAD+ oxidoreductase (EC 1.1.1.1), encoded by EABAIN_11850.
- H+ + NADH + Aldophosphamide <-> NAD + Alcophosphamide in the cytosol. alcophosphamide:NAD+ oxidoreductase (EC 1.1.1.1), encoded by EABAIN_11850.
- NAD + 2-Phenyl-1,3-propanediol monocarbamate <-> H+ + NADH + 3-Carbamoyl-2-phenylpropionaldehyde in the cytosol. 2-phenyl-1,3-propanediol monocarbamate:NAD+ oxidoreductase (EC 1.1.1.1), encoded by EABAIN_11850.
- NAD + 4-Hydroxy-5-phenyltetrahydro-1,3-oxazin-2-one <-> H+ + NADH + 5-Phenyl-1,3-oxazinane-2,4-dione in the cytosol. 4-hydroxy-5-phenyltetrahydro-1,3-oxazin-2-one:NAD+ oxidoreductase (EC 1.1.1.1), encoded by EABAIN_11850.
- NAD + trans-3-Chloro-2-propene-1-ol <-> H+ + NADH + 3-Chloroallyl aldehyde in the cytosol. trans-3-Chloro-2-propene-1-ol:NAD+ oxidoreductase (EC 1.1.1.1), encoded by EABAIN_11850.
- NAD + cis-3-Chloro-2-propene-1-ol <-> H+ + NADH + cis-3-Chloroallyl aldehyde in the cytosol. cis-3-Chloro-2-propene-1-ol:NAD+ oxidoreductase (EC 1.1.1.1), encoded by EABAIN_11850.

Genes: EABAIN_11850, EABAIN_03355, EABAIN_06450, EABAIN_01540, EABAIN_01890, EABAIN_10490, EABAIN_06445, EABAIN_00310, EABAIN_06455, EABAIN_06460

Subsystem: 3-methylbutanol biosynthesis (engineered)